Oscillatoria-nigro-viridis (paromita98/RECONSTRUCTION-OF-GENOME-SCALE-METABOLIC-MODEL): sulfide oxidation IV (metazoa)
Organism: an organism or community that the file does not name
4 reactions.

reaction | equation | compartment | EC | gene rule | PMID
rxn00565_c0: Sulfur:oxygen oxidoreductase | H2O + O2 + S → H+ + Sulfite | cytosol | 1.13.11.18 | - | -
rxn01416_c0: thiosulfate:cyanide sulfurtranserase | HCN + H2S2O3 → H+ + Sulfite + Thiocyanate | cytosol | 2.8.1.1 | - | -
rxn14050_c0: S-sulfanylglutathione:oxygen oxidoreductase | H2O + O2 + S-Sulfanylglutathione → 2 H+ + GSH + Sulfite | cytosol | 1.13.11.18 | - | -
rxn15776_c0: R08677 | H+ + GSH + S ⇌ S-Sulfanylglutathione | cytosol | 1.13.11.18 | - | -